Organism: Escherichia coli (strain K12 / MC4100 / BW2952)
Category: Metabolite Pathway / Metabolic
Propagated by homology from SMP0641420

Description:
Phospholipids are membrane components in E. coli. The major phospholipids of E. coli are phosphatidylethanolamine, phosphatidylglycerol, and cardiolipin. All phospholipids contain sn-glycerol-3-phosphate esterified with fatty acids at the sn-1 and sn-2 positions. The reaction starts from a glycerone phosphate (dihydroxyacetone phosphate) produced in glycolysis. The glycerone phosphate is transformed into an sn-glycerol 3-phosphate (glycerol 3 phosphate) by NADPH-driven glycerol-3-phosphate dehydrogenase. sn-Glycerol 3-phosphate is transformed to a 1-acyl-sn-glycerol 3-phosphate (lysophosphatidic acid). This can be achieved by an sn-glycerol-3-phosphate acyltransferase that interacts either with a long-chain acyl-CoA or with an acyl-[acp]. The 1-acyl-sn-glycerol 3-phosphate is transformed into a 1,2-diacyl-sn-glycerol 3-phosphate (phosphatidic acid) through a 1-acylglycerol-3-phosphate O-acyltransferase. This compound is then converted into a CPD-diacylglycerol through a CTP phosphatidate cytididyltransferase. CPD-diacylglycerol can be transformed either into an L-1-phosphatidylserine or an L-1-phosphatidylglycerol-phosphate through a phosphatidylserine synthase or a phosphatidylglycerophosphate synthase, respectively. The L-1-phosphatidylserine transforms into L-1-phosphatidylethanolamine through a phosphatidylserine decarboxylase. On the other hand, L-1-phosphatidylglycerol-phosphate gets transformed into an L-1-phosphatidyl-glycerol through a phosphatidylglycerophosphatase. These 2 products combine to produce a cardiolipin and an ethanolamine. The L-1 phosphatidyl-glycerol can also interact with cardiolipin synthase resulting in a glycerol and a cardiolipin.

Pathway: Cardiolipin Biosynthesis CL(16:0/16:0/17:0cycw7/14:0) (SMP0670215)